Pathway: Metabolic pathways - Chryseobacterium rhizoplanae (part 3 of 7)
KEGG pathway crhi01100
Organism: Chryseobacterium rhizoplanae (Prokaryotes > Bacteria > Bacteroidota > Chryseobacterium)
The steps and any description are KEGG's general ones. This genome's genes are matched to them by orthology.

[KDO2-lipid A biosynthesis, Raetz pathway, LpxL-LpxM type (module M00060, partly present)]
(8) 3-Deoxy-D-manno-octulosonyl-lipid IV(A) <=> KDO2-lipid IVA. 3-Deoxy-D-manno-octulosonyl-lipid IV(A) + CMP-3-deoxy-D-manno-octulosonate <=> KDO2-lipid IVA + CMP (R05074, EC 2.4.99.13). Catalysed by 3-deoxy-D-manno-octulosonic-acid transferase: KB553_12975.
(9) KDO2-lipid IVA <=> Lauroyl-KDO2-lipid IV(A). Dodecanoyl-[acyl-carrier protein] + KDO2-lipid IVA <=> Lauroyl-KDO2-lipid IV(A) + Acyl-carrier protein (R05146, EC 2.3.1.241). Catalysed by Kdo2-lipid IVA lauroyltransferase/acyltransferase: KB553_04770.
(10) Lauroyl-KDO2-lipid IV(A) <=> KDO2-lipid A. Reaction R05075. No gene is listed for this step.

[Lysine biosynthesis, succinyl-DAP pathway, aspartate => lysine (module M00016, partly present)]
(1) L-Aspartate <=> 4-Phospho-L-aspartate. Reaction R00480 (KB553_01555, KB553_08290, thrA, KB553_18435), as in step 1 of module M00018.
(2) 4-Phospho-L-aspartate <=> L-Aspartate 4-semialdehyde. Reaction R02291 (KB553_17295), as in step 2 of module M00018.
(3) L-Aspartate 4-semialdehyde <=> (2S,4S)-4-Hydroxy-2,3,4,5-tetrahydrodipicolinate. L-Aspartate 4-semialdehyde + Pyruvate <=> (2S,4S)-4-Hydroxy-2,3,4,5-tetrahydrodipicolinate + H2O (R10147, EC 4.3.3.7). Catalysed by 4-hydroxy-tetrahydrodipicolinate synthase: KB553_03600, dapA (KB553_20170).
(4) (2S,4S)-4-Hydroxy-2,3,4,5-tetrahydrodipicolinate <=> 2,3,4,5-Tetrahydrodipicolinate. 2,3,4,5-Tetrahydrodipicolinate + NAD+ + H2O <=> (2S,4S)-4-Hydroxy-2,3,4,5-tetrahydrodipicolinate + NADH + H+ (R04198, EC 1.17.1.8). Catalysed by 4-hydroxy-tetrahydrodipicolinate reductase: dapB (KB553_21540). Alternatively: 2,3,4,5-Tetrahydrodipicolinate + NADP+ + H2O <=> (2S,4S)-4-Hydroxy-2,3,4,5-tetrahydrodipicolinate + NADPH + H+ (R04199, EC 1.17.1.8). Catalysed by 4-hydroxy-tetrahydrodipicolinate reductase: dapB.
(5) 2,3,4,5-Tetrahydrodipicolinate <=> N-Succinyl-2-L-amino-6-oxoheptanedioate. Succinyl-CoA + 2,3,4,5-Tetrahydrodipicolinate + H2O <=> CoA + N-Succinyl-2-L-amino-6-oxoheptanedioate (R04365, EC 2.3.1.117). Catalysed by 2,3,4,5-tetrahydropyridine-2,6-dicarboxylate N-succinyltransferase: KB553_03165.
(6) N-Succinyl-2-L-amino-6-oxoheptanedioate <=> N-Succinyl-LL-2,6-diaminoheptanedioate. N-Succinyl-LL-2,6-diaminoheptanedioate + 2-Oxoglutarate <=> N-Succinyl-2-L-amino-6-oxoheptanedioate + L-Glutamate (R04475, EC 2.6.1.17). Catalysed by acetylornithine/N-succinyldiaminopimelate aminotransferase: KB553_00470, KB553_10815.
(7) N-Succinyl-LL-2,6-diaminoheptanedioate <=> LL-2,6-Diaminoheptanedioate. Reaction R02734. No gene is listed for this step.
(8) LL-2,6-Diaminoheptanedioate <=> meso-2,6-Diaminoheptanedioate (R02735, EC 5.1.1.7). Catalysed by diaminopimelate epimerase: dapF (KB553_00290).
(9) meso-2,6-Diaminoheptanedioate <=> L-Lysine. meso-2,6-Diaminoheptanedioate <=> L-Lysine + CO2 (R00451, EC 4.1.1.20). Catalysed by diaminopimelate decarboxylase: lysA (KB553_14430).

[Riboflavin biosynthesis, plants and bacteria, GTP => riboflavin/FMN/FAD (module M00125, partly present)]
(1) GTP <=> 2,5-Diamino-6-(5-phospho-D-ribosylamino)pyrimidin-4(3H)-one. GTP + 4 H2O <=> Formate + 2,5-Diamino-6-(5-phospho-D-ribosylamino)pyrimidin-4(3H)-one + 2 Orthophosphate (R00425, EC 3.5.4.25). Catalysed by GTP cyclohydrolase II: ribA (KB553_05555), ribA (KB553_18735); 3,4-dihydroxy 2-butanone 4-phosphate synthase / GTP cyclohydrolase II: ribB (KB553_11300).
(2) 2,5-Diamino-6-(5-phospho-D-ribosylamino)pyrimidin-4(3H)-one <=> 5-Amino-6-(5'-phosphoribosylamino)uracil. 2,5-Diamino-6-(5-phospho-D-ribosylamino)pyrimidin-4(3H)-one + H2O <=> 5-Amino-6-(5'-phosphoribosylamino)uracil + Ammonia (R03459, EC 3.5.4.26). Catalysed by diaminohydroxyphosphoribosylaminopyrimidine deaminase / 5-amino-6-(5-phosphoribosylamino)uracil reductase: ribD (KB553_19745).
(3) 5-Amino-6-(5'-phosphoribosylamino)uracil <=> 5-Amino-6-(5'-phospho-D-ribitylamino)uracil. 5-Amino-6-(5'-phospho-D-ribitylamino)uracil + NADP+ <=> 5-Amino-6-(5'-phosphoribosylamino)uracil + NADPH + H+ (R03458, EC 1.1.1.193). Catalysed by diaminohydroxyphosphoribosylaminopyrimidine deaminase / 5-amino-6-(5-phosphoribosylamino)uracil reductase: ribD.
(4) 5-Amino-6-(5'-phospho-D-ribitylamino)uracil <=> 5-Amino-6-(1-D-ribitylamino)uracil. Reaction R07280. No gene is listed for this step.
(5) New starting compound: D-Ribulose 5-phosphate <=> L-3,4-Dihydroxybutan-2-one 4-phosphate. D-Ribulose 5-phosphate <=> L-3,4-Dihydroxybutan-2-one 4-phosphate + Formate (R07281, EC 4.1.99.12). Catalysed by 3,4-dihydroxy 2-butanone 4-phosphate synthase: ribB (KB553_12215); 3,4-dihydroxy 2-butanone 4-phosphate synthase / GTP cyclohydrolase II: ribB.
(6) 5-Amino-6-(1-D-ribitylamino)uracil + L-3,4-Dihydroxybutan-2-one 4-phosphate <=> 6,7-Dimethyl-8-(D-ribityl)lumazine. 5-Amino-6-(1-D-ribitylamino)uracil + L-3,4-Dihydroxybutan-2-one 4-phosphate <=> 6,7-Dimethyl-8-(D-ribityl)lumazine + 2 H2O + Orthophosphate (R04457, EC 2.5.1.78). Catalysed by 6,7-dimethyl-8-ribityllumazine synthase: ribH (KB553_16665).
(7) 6,7-Dimethyl-8-(D-ribityl)lumazine <=> Riboflavin. 2 6,7-Dimethyl-8-(D-ribityl)lumazine <=> Riboflavin + 5-Amino-6-(1-D-ribitylamino)uracil (R00066, EC 2.5.1.9). Catalysed by riboflavin synthase: KB553_13075.
(8) Riboflavin <=> FMN. ATP + Riboflavin <=> ADP + FMN (R00549, EC 2.7.1.26). Catalysed by riboflavin kinase / FMN adenylyltransferase: KB553_04315.
(9) FMN <=> FAD. ATP + FMN <=> Diphosphate + FAD (R00161, EC 2.7.7.2). Catalysed by riboflavin kinase / FMN adenylyltransferase: KB553_04315.

[Pentose phosphate pathway (Pentose phosphate cycle) (module M00004, partly present)]
(1) beta-D-Glucose 6-phosphate <=> D-Glucono-1,5-lactone 6-phosphate. Reaction R02736 or R10907. No gene is listed for this step.
(2) D-Glucono-1,5-lactone 6-phosphate <=> 6-Phospho-D-gluconate. D-Glucono-1,5-lactone 6-phosphate + H2O <=> 6-Phospho-D-gluconate (R02035, EC 3.1.1.31). Catalysed by 6-phosphogluconolactonase: KB553_05475.
(3) 6-Phospho-D-gluconate <=> D-Ribulose 5-phosphate. Reaction R01528 or R10221. No gene is listed for this step.
(4) D-Ribulose 5-phosphate <=> D-Xylulose 5-phosphate. Reaction R01529 (rpe), as in step 4 of module M00007.
(5) From the product of step 3: D-Ribulose 5-phosphate <=> D-Ribose 5-phosphate. Reaction R01056 (rpiB), as in step 5 of module M00007.
(6) D-Ribose 5-phosphate + D-Xylulose 5-phosphate <=> Sedoheptulose 7-phosphate + D-Glyceraldehyde 3-phosphate. Reaction R01641 (KB553_20600, KB553_20605), as in step 3 of module M00007.
(7) Sedoheptulose 7-phosphate + D-Glyceraldehyde 3-phosphate <=> D-Erythrose 4-phosphate + D-Fructose 6-phosphate. Reaction R08575 (fsa), as in step 2 of module M00007.
(8) D-Erythrose 4-phosphate + D-Xylulose 5-phosphate <=> D-Fructose 6-phosphate + D-Glyceraldehyde 3-phosphate. Reaction R01067 (KB553_20600, KB553_20605), as in step 1 of module M00007.
(9) D-Fructose 6-phosphate <=> alpha-D-Glucose 6-phosphate. Reaction R13199 (pgi), as in step 2 of module M00001.
(10) alpha-D-Glucose 6-phosphate <=> beta-D-Glucose 6-phosphate (R02739, EC 5.3.1.9). Catalysed by glucose-6-phosphate isomerase: pgi.

[Methionine biosynthesis, aspartate => homoserine => methionine (module M00017, partly present)]
(1) L-Aspartate <=> 4-Phospho-L-aspartate. Reaction R00480 (KB553_01555, KB553_08290, thrA, KB553_18435), as in step 1 of module M00018.
(2) 4-Phospho-L-aspartate <=> L-Aspartate 4-semialdehyde. Reaction R02291 (KB553_17295), as in step 2 of module M00018.
(3) L-Aspartate 4-semialdehyde <=> L-Homoserine. Reaction R01773 (thrA, KB553_18435), as in step 3 of module M00018. Alternatively: Reaction R01775 (thrA, KB553_18435), as in step 3 of module M00018.
(4) L-Homoserine <=> O-Succinyl-L-homoserine. Succinyl-CoA + L-Homoserine <=> CoA + O-Succinyl-L-homoserine (R01777, EC 2.3.1.46). Catalysed by homoserine O-acetyltransferase/O-succinyltransferase: KB553_18430.
(5) O-Succinyl-L-homoserine <=> L-Cystathionine. Reaction R03260. No gene is listed for this step.
(6) From the product of step 3: L-Homoserine <=> O-Phospho-L-homoserine. Reaction R01771 (KB553_11455), as in step 4 of module M00018.
(7) O-Phospho-L-homoserine <=> L-Cystathionine. Reaction R13363. No gene is listed for this step.
(8) L-Cystathionine <=> L-Homocysteine. Reaction R01286. No gene is listed for this step.
(9) L-Homocysteine <=> L-Methionine. 5-Methyltetrahydrofolate + L-Homocysteine <=> Tetrahydrofolate + L-Methionine (R00946, EC 2.1.1.13). Catalysed by 5-methyltetrahydrofolate--homocysteine methyltransferase: KB553_18445, metH (KB553_18455). Alternatively: 5-Methyltetrahydropteroyltri-L-glutamate + L-Homocysteine <=> Tetrahydropteroyltri-L-glutamate + L-Methionine (R04405, EC 2.1.1.14). Catalysed by 5-methyltetrahydropteroyltriglutamate--homocysteine methyltransferase: metE (KB553_04050).

[Pimeloyl-ACP biosynthesis, BioC-BioH pathway, malonyl-ACP => pimeloyl-ACP (module M00572, partly present)]
(1) Malonyl-[acyl-carrier protein] <=> Malonyl-[acp] methyl ester. Reaction R09543. No gene is listed for this step.
(2) Malonyl-[acp] methyl ester <=> 3-Ketoglutaryl-[acp] methyl ester. Malonyl-[acp] methyl ester + Malonyl-[acyl-carrier protein] <=> 3-Ketoglutaryl-[acp] methyl ester + CO2 + Acyl-carrier protein (R10115, EC 2.3.1.179, 2.3.1.41). Catalysed by 3-oxoacyl-[acyl-carrier-protein] synthase I: KB553_13765; 3-oxoacyl-[acyl-carrier-protein] synthase II: fabF, KB553_13705.
(3) 3-Ketoglutaryl-[acp] methyl ester <=> 3-Hydroxyglutaryl-[acp] methyl ester. 3-Ketoglutaryl-[acp] methyl ester + NADPH + H+ <=> 3-Hydroxyglutaryl-[acp] methyl ester + NADP+ (R10116, EC 1.1.1.100). Catalysed by 3-oxoacyl-[acyl-carrier protein] reductase: KB553_01145, fabG.
(4) 3-Hydroxyglutaryl-[acp] methyl ester <=> Enoylglutaryl-[acp] methyl ester. 3-Hydroxyglutaryl-[acp] methyl ester <=> Enoylglutaryl-[acp] methyl ester + H2O (R10117, EC 4.2.1.59). Catalysed by 3-hydroxyacyl-[acyl-carrier-protein] dehydratase: KB553_13730.
(5) Enoylglutaryl-[acp] methyl ester <=> Glutaryl-[acp] methyl ester. Enoylglutaryl-[acp] methyl ester + NADPH + H+ <=> Glutaryl-[acp] methyl ester + NADP+ (R10118, EC 1.3.1.10). Catalysed by enoyl-[acyl-carrier protein] reductase I: KB553_02160.
(6) Glutaryl-[acp] methyl ester <=> 3-Ketopimeloyl-[acp] methyl ester. Glutaryl-[acp] methyl ester + Malonyl-[acyl-carrier protein] <=> 3-Ketopimeloyl-[acp] methyl ester + CO2 + Acyl-carrier protein (R10119, EC 2.3.1.179, 2.3.1.41). Catalysed by 3-oxoacyl-[acyl-carrier-protein] synthase I: KB553_13765; 3-oxoacyl-[acyl-carrier-protein] synthase II: fabF, KB553_13705.
(7) 3-Ketopimeloyl-[acp] methyl ester <=> 3-Hydroxypimeloyl-[acp] methyl ester. 3-Ketopimeloyl-[acp] methyl ester + NADPH + H+ <=> 3-Hydroxypimeloyl-[acp] methyl ester + NADP+ (R10120, EC 1.1.1.100). Catalysed by 3-oxoacyl-[acyl-carrier protein] reductase: KB553_01145, fabG.
(8) 3-Hydroxypimeloyl-[acp] methyl ester <=> Enoylpimeloyl-[acp] methyl ester. 3-Hydroxypimeloyl-[acp] methyl ester <=> Enoylpimeloyl-[acp] methyl ester + H2O (R10121, EC 4.2.1.59). Catalysed by 3-hydroxyacyl-[acyl-carrier-protein] dehydratase: KB553_13730.
(9) Enoylpimeloyl-[acp] methyl ester <=> Pimeloyl-[acyl-carrier protein] methyl ester. Enoylpimeloyl-[acp] methyl ester + NADPH + H+ <=> Pimeloyl-[acyl-carrier protein] methyl ester + NADP+ (R10122, EC 1.3.1.10). Catalysed by enoyl-[acyl-carrier protein] reductase I: KB553_02160.
(10) Pimeloyl-[acyl-carrier protein] methyl ester <=> Pimeloyl-[acyl-carrier protein]. Reaction R09725. No gene is listed for this step.

[Phenylacetate degradation, phenylaxetate => acetyl-CoA/succinyl-CoA (module M00878, partly present)]
(1) Phenylacetic acid <=> Phenylacetyl-CoA. ATP + Phenylacetic acid + CoA <=> AMP + Diphosphate + Phenylacetyl-CoA (R02539, EC 6.2.1.30). Catalysed by phenylacetate-CoA ligase: KB553_13785, KB553_18885.
(2) Phenylacetyl-CoA <=> 2-(1,2-Epoxy-1,2-dihydrophenyl)acetyl-CoA. Phenylacetyl-CoA + Oxygen + NADPH + H+ <=> 2-(1,2-Epoxy-1,2-dihydrophenyl)acetyl-CoA + H2O + NADP+ (R09838, EC 1.14.13.149). Catalysed by ring-1,2-phenylacetyl-CoA epoxidase subunit PaaA: paaA (KB553_18895); ring-1,2-phenylacetyl-CoA epoxidase subunit PaaB: paaB (KB553_18900); ring-1,2-phenylacetyl-CoA epoxidase subunit PaaC: paaC (KB553_18905); ring-1,2-phenylacetyl-CoA epoxidase subunit PaaD: paaJ (KB553_18910); ring-1,2-phenylacetyl-CoA epoxidase subunit PaaE: KB553_02900, KB553_18890.
(3) 2-(1,2-Epoxy-1,2-dihydrophenyl)acetyl-CoA <=> 2-Oxepin-2(3H)-ylideneacetyl-CoA (R09837, EC 5.3.3.18). Catalysed by 2-(1,2-epoxy-1,2-dihydrophenyl)acetyl-CoA isomerase: KB553_18915.
(4) 2-Oxepin-2(3H)-ylideneacetyl-CoA <=> 3-Oxo-5,6-dehydrosuberyl-CoA semialdehyde. 2-Oxepin-2(3H)-ylideneacetyl-CoA + H2O <=> 3-Oxo-5,6-dehydrosuberyl-CoA semialdehyde (R09836, EC 3.3.2.12). Catalysed by oxepin-CoA hydrolase / 3-oxo-5,6-dehydrosuberyl-CoA semialdehyde dehydrogenase: paaZ (KB553_18955).
(5) 3-Oxo-5,6-dehydrosuberyl-CoA semialdehyde <=> 3-Oxo-5,6-dehydrosuberyl-CoA. 3-Oxo-5,6-dehydrosuberyl-CoA semialdehyde + NADP+ + H2O <=> 3-Oxo-5,6-dehydrosuberyl-CoA + NADPH + H+ (R09820, EC 1.2.1.91). Catalysed by oxepin-CoA hydrolase / 3-oxo-5,6-dehydrosuberyl-CoA semialdehyde dehydrogenase: paaZ.
(6) 3-Oxo-5,6-dehydrosuberyl-CoA <=> 5-Carboxy-2-pentenoyl-CoA. 3-Oxo-5,6-dehydrosuberyl-CoA + CoA <=> 5-Carboxy-2-pentenoyl-CoA + Acetyl-CoA (R09839, EC 2.3.1.223). Catalysed by 2-(1,2-epoxy-1,2-dihydrophenyl)acetyl-CoA isomerase: KB553_18915.
(7) 5-Carboxy-2-pentenoyl-CoA <=> (3S)-3-Hydroxyadipyl-CoA. Reaction R06942. No gene is listed for this step.
(8) (3S)-3-Hydroxyadipyl-CoA <=> 3-Oxoadipyl-CoA. (3S)-3-Hydroxyadipyl-CoA + NAD+ <=> 3-Oxoadipyl-CoA + NADH + H+ (R06941, EC 1.1.1.157, 1.1.1.35). Catalysed by 3-hydroxyacyl-CoA dehydrogenase: KB553_08260; 3-hydroxybutyryl-CoA dehydrogenase: KB553_06035, KB553_18920.
(9) 3-Oxoadipyl-CoA <=> Succinyl-CoA. Succinyl-CoA + Acetyl-CoA <=> CoA + 3-Oxoadipyl-CoA (R00829, EC 2.3.1.16). Catalysed by acetyl-CoA acyltransferase: KB553_02860.

[Menaquinone biosynthesis, chorismate (+ polyprenyl-PP) => menaquinol (module M00116, partly present)]
(1) Chorismate <=> Isochorismate (R01717, EC 5.4.4.2). Catalysed by isochorismate synthase: KB553_08120.
(2) Isochorismate <=> 2-Succinyl-5-enolpyruvyl-6-hydroxy-3-cyclohexene-1-carboxylate. Isochorismate + 2-Oxoglutarate <=> 2-Succinyl-5-enolpyruvyl-6-hydroxy-3-cyclohexene-1-carboxylate + CO2 (R08165, EC 2.2.1.9). Catalysed by 2-succinyl-5-enolpyruvyl-6-hydroxy-3-cyclohexene-1-carboxylate synthase: menD (KB553_14745).
(3) 2-Succinyl-5-enolpyruvyl-6-hydroxy-3-cyclohexene-1-carboxylate <=> (1R,6R)-6-Hydroxy-2-succinylcyclohexa-2,4-diene-1-carboxylate. Reaction R08166. No gene is listed for this step.
(4) (1R,6R)-6-Hydroxy-2-succinylcyclohexa-2,4-diene-1-carboxylate <=> 2-Succinylbenzoate. Reaction R04031. No gene is listed for this step.
(5) 2-Succinylbenzoate <=> 2-Succinylbenzoyl-CoA. ATP + 2-Succinylbenzoate + CoA <=> AMP + Diphosphate + 2-Succinylbenzoyl-CoA (R04030, EC 6.2.1.26). Catalysed by o-succinylbenzoate---CoA ligase: KB553_11880.
(6) 2-Succinylbenzoyl-CoA <=> 1,4-Dihydroxy-2-naphthoyl-CoA. 2-Succinylbenzoyl-CoA <=> 1,4-Dihydroxy-2-naphthoyl-CoA + H2O (R07263, EC 4.1.3.36). Catalysed by naphthoate synthase: KB553_04425.
(7) 1,4-Dihydroxy-2-naphthoyl-CoA <=> 1,4-Dihydroxy-2-naphthoate. 1,4-Dihydroxy-2-naphthoyl-CoA + H2O <=> 1,4-Dihydroxy-2-naphthoate + CoA (R07262, EC 3.1.2.28). Catalysed by 1,4-dihydroxy-2-naphthoyl-CoA hydrolase: KB553_08115.
(8) 1,4-Dihydroxy-2-naphthoate + all-trans-Polyprenyl diphosphate <=> Demethylmenaquinol. all-trans-Polyprenyl diphosphate + 1,4-Dihydroxy-2-naphthoate <=> Demethylmenaquinol + Diphosphate + CO2 (R10757, EC 2.5.1.74). Catalysed by 1,4-dihydroxy-2-naphthoate polyprenyltransferase: menA (KB553_04420).
(9) Demethylmenaquinol <=> Menaquinol. Demethylmenaquinol + S-Adenosyl-L-methionine <=> Menaquinol + S-Adenosyl-L-homocysteine (R09736, EC 2.1.1.163). Catalysed by demethylmenaquinone methyltransferase / 2-methoxy-6-polyprenyl-1,4-benzoquinol methylase: ubiE (KB553_23315).

[Thiamine biosynthesis, prokaryotes, AIR (+ DXP/tyrosine) => TMP/TPP (module M00127, partly present)]
(1) Sulfur-carrier protein <=> Adenylyl-[sulfur-carrier protein]. Reaction R07459. No gene is listed for this step.
(2) Adenylyl-[sulfur-carrier protein] <=> Thiocarboxy-[sulfur-carrier protein]. Reaction R07461. No gene is listed for this step.
(3) New starting compound: L-Tyrosine <=> Iminoglycine. L-Tyrosine + S-Adenosyl-L-methionine + Reduced acceptor <=> Iminoglycine + 4-Cresol + 5'-Deoxyadenosine + L-Methionine + Acceptor (R10246, EC 4.1.99.19). Catalysed by 2-iminoacetate synthase: thiH (KB553_13975).
(4) 1-Deoxy-D-xylulose 5-phosphate + Iminoglycine + Thiocarboxy-[sulfur-carrier protein] <=> 2-[(2R,5Z)-2-Carboxy-4-methylthiazol-5(2H)-ylidene]ethyl phosphate. 1-Deoxy-D-xylulose 5-phosphate + Iminoglycine + Thiocarboxy-[sulfur-carrier protein] <=> 2-[(2R,5Z)-2-Carboxy-4-methylthiazol-5(2H)-ylidene]ethyl phosphate + Sulfur-carrier protein + 2 H2O (R10247, EC 2.8.1.10). Catalysed by thiazole synthase: KB553_13980.
(5) 2-[(2R,5Z)-2-Carboxy-4-methylthiazol-5(2H)-ylidene]ethyl phosphate <=> 2-(2-Carboxy-4-methylthiazol-5-yl)ethyl phosphate. Reaction R09977. No gene is listed for this step.
(6) New starting compound: Aminoimidazole ribotide <=> 4-Amino-2-methyl-5-(phosphooxymethyl)pyrimidine. Aminoimidazole ribotide + S-Adenosyl-L-methionine <=> 4-Amino-2-methyl-5-(phosphooxymethyl)pyrimidine + 5'-Deoxyadenosine + L-Methionine + Formate + CO (R03472, EC 4.1.99.17). Catalysed by phosphomethylpyrimidine synthase: thiC (KB553_14000).
(7) 4-Amino-2-methyl-5-(phosphooxymethyl)pyrimidine <=> 4-Amino-5-hydroxymethyl-2-methylpyrimidine diphosphate. ATP + 4-Amino-2-methyl-5-(phosphooxymethyl)pyrimidine <=> ADP + 4-Amino-5-hydroxymethyl-2-methylpyrimidine diphosphate (R04509, EC 2.7.4.7). Catalysed by hydroxymethylpyrimidine/phosphomethylpyrimidine kinase: KB553_13990.
(8) 4-Amino-5-hydroxymethyl-2-methylpyrimidine diphosphate + 2-(2-Carboxy-4-methylthiazol-5-yl)ethyl phosphate <=> Thiamin monophosphate. 4-Amino-5-hydroxymethyl-2-methylpyrimidine diphosphate + 2-(2-Carboxy-4-methylthiazol-5-yl)ethyl phosphate <=> Thiamin monophosphate + Diphosphate + CO2 (R10712, EC 2.5.1.3). Catalysed by thiamine-phosphate pyrophosphorylase: thiE (KB553_13985), KB553_13995.
(9) Thiamin monophosphate <=> Thiamin diphosphate. ATP + Thiamin monophosphate <=> ADP + Thiamin diphosphate (R00617, EC 2.7.4.16). Catalysed by thiamine-monophosphate kinase: thiL (KB553_16150).

[Arginine biosynthesis, glutamate => acetylcitrulline => arginine (module M00845, partly present)]
(1) L-Glutamate <=> N-Acetyl-L-glutamate. Reaction R00259. No gene is listed for this step.
(2) N-Acetyl-L-glutamate <=> N-Acetyl-L-glutamate 5-phosphate. ATP + N-Acetyl-L-glutamate <=> ADP + N-Acetyl-L-glutamate 5-phosphate (R02649, EC 2.7.2.8). Catalysed by acetylglutamate kinase: argB (KB553_00480).
(3) N-Acetyl-L-glutamate 5-phosphate <=> N-Acetyl-L-glutamate 5-semialdehyde. N-Acetyl-L-glutamate 5-semialdehyde + Orthophosphate + NADP+ <=> N-Acetyl-L-glutamate 5-phosphate + NADPH + H+ (R03443, EC 1.2.1.38). Catalysed by N-acetyl-gamma-glutamyl-phosphate reductase: argC (KB553_00465).
(4) N-Acetyl-L-glutamate 5-semialdehyde <=> N-Acetylornithine. N-Acetylornithine + 2-Oxoglutarate <=> N-Acetyl-L-glutamate 5-semialdehyde + L-Glutamate (R02283, EC 2.6.1.11). Catalysed by acetylornithine/N-succinyldiaminopimelate aminotransferase: KB553_00470, KB553_10815.
(5) N-Acetylornithine + Carbamoyl phosphate <=> N-Acetyl-L-citrulline. Reaction R07245. No gene is listed for this step.
(6) N-Acetyl-L-citrulline <=> L-Citrulline. N-Acetyl-L-citrulline + H2O <=> Acetate + L-Citrulline (R09107, EC 3.5.1.16). Catalysed by acetylornithine deacetylase: KB553_00485.
(7) L-Citrulline + L-Aspartate <=> N-(L-Arginino)succinate. ATP + L-Citrulline + L-Aspartate <=> AMP + Diphosphate + N-(L-Arginino)succinate (R01954, EC 6.3.4.5). Catalysed by argininosuccinate synthase: argG (KB553_00460).
(8) N-(L-Arginino)succinate <=> L-Arginine + Fumarate. N-(L-Arginino)succinate <=> Fumarate + L-Arginine (R01086, EC 4.3.2.1). Catalysed by argininosuccinate lyase: argH (KB553_00490).

[PreQ1 biosynthesis, GTP => 7-Aminomethyl-7-deazaguanine (module M00988, partly present)]
(1) GTP <=> Formamidopyrimidine nucleoside triphosphate. Reaction R00428 (folE), as in step 1 of module M00126.
(2) Formamidopyrimidine nucleoside triphosphate <=> 2,5-Diaminopyrimidine nucleoside triphosphate. Reaction R05046 (folE), as in step 2 of module M00126.
(3) 2,5-Diaminopyrimidine nucleoside triphosphate <=> 2,5-Diamino-6-(5'-triphosphoryl-3',4'-trihydroxy-2'-oxopentyl)-amino-4-oxopyrimidine. Reaction R05048 (folE), as in step 3 of module M00126.
(4) 2,5-Diamino-6-(5'-triphosphoryl-3',4'-trihydroxy-2'-oxopentyl)-amino-4-oxopyrimidine <=> 7,8-Dihydroneopterin 3'-triphosphate. Reaction R04639 (folE), as in step 4 of module M00126.
(5) 7,8-Dihydroneopterin 3'-triphosphate <=> 6-Carboxy-5,6,7,8-tetrahydropterin. 7,8-Dihydroneopterin 3'-triphosphate + H2O <=> 6-Carboxy-5,6,7,8-tetrahydropterin + Acetaldehyde + Triphosphate (R09959, EC 4.1.2.50). Catalysed by 6-pyruvoyltetrahydropterin/6-carboxytetrahydropterin synthase: KB553_11000.
(6) 6-Carboxy-5,6,7,8-tetrahydropterin <=> 7-Carboxy-7-carbaguanine. 6-Carboxy-5,6,7,8-tetrahydropterin <=> 7-Carboxy-7-carbaguanine + Ammonia (R10002, EC 4.3.99.3). Catalysed by 7-carboxy-7-deazaguanine synthase: KB553_14180.
(7) 7-Carboxy-7-carbaguanine <=> 7-Cyano-7-carbaguanine. Reaction R09978. No gene is listed for this step.
(8) 7-Cyano-7-carbaguanine <=> 7-Aminomethyl-7-carbaguanine. Reaction R07605. No gene is listed for this step.

[Methylcitrate cycle (module M00982, partly present)]
(1) Oxaloacetate + Propanoyl-CoA <=> 2-Methylcitrate. Reaction R00931. No gene is listed for this step.
(2) 2-Methylcitrate <=> 2-Methyl-trans-aconitate. Reaction R11263. No gene is listed for this step.
(3) 2-Methyl-trans-aconitate <=> (Z)-But-2-ene-1,2,3-tricarboxylate. Reaction R11264. No gene is listed for this step.
(4) (Z)-But-2-ene-1,2,3-tricarboxylate <=> (2S,3R)-3-Hydroxybutane-1,2,3-tricarboxylate. (2S,3R)-3-Hydroxybutane-1,2,3-tricarboxylate <=> (Z)-But-2-ene-1,2,3-tricarboxylate + H2O (R04425, EC 4.2.1.99). Catalysed by aconitate hydratase 2 / 2-methylisocitrate dehydratase: KB553_13940.
(5) (2S,3R)-3-Hydroxybutane-1,2,3-tricarboxylate <=> Succinate. (2S,3R)-3-Hydroxybutane-1,2,3-tricarboxylate <=> Pyruvate + Succinate (R00409, EC 4.1.3.30). Catalysed by isocitrate/methylisocitrate lyase: aceA.
(6) Succinate <=> Fumarate. Reaction R02164 (KB553_08895, KB553_12760, KB553_08900, KB553_12755, KB553_08890, KB553_12765), as in step 8 of module M00009.
(7) Fumarate <=> (S)-Malate. Reaction R01082 (KB553_14305, fumC), as in step 9 of module M00009.
(8) (S)-Malate <=> Oxaloacetate. Reaction R00342 (KB553_08860), as in step 10 of module M00009. Alternatively: Reaction R00361 (mqo), as in step 10 of module M00009.

[Shikimate pathway, phosphoenolpyruvate + erythrose-4P => chorismate (module M00022, partly present)]
(1) Phosphoenolpyruvate + D-Erythrose 4-phosphate <=> 2-Dehydro-3-deoxy-D-arabino-heptonate 7-phosphate. Reaction R01826. No gene is listed for this step.
(2) 2-Dehydro-3-deoxy-D-arabino-heptonate 7-phosphate <=> 3-Dehydroquinate. 2-Dehydro-3-deoxy-D-arabino-heptonate 7-phosphate <=> 3-Dehydroquinate + Orthophosphate (R03083, EC 4.2.3.4). Catalysed by 3-dehydroquinate synthase: aroB (KB553_03455).
(3) 3-Dehydroquinate <=> 3-Dehydroshikimate. 3-Dehydroquinate <=> 3-Dehydroshikimate + H2O (R03084, EC 4.2.1.10). Catalysed by 3-dehydroquinate dehydratase II: KB553_17680.
(4) 3-Dehydroshikimate <=> Shikimate. Reaction R02413. No gene is listed for this step.
(5) Shikimate <=> Shikimate 3-phosphate. ATP + Shikimate <=> ADP + Shikimate 3-phosphate (R02412, EC 2.7.1.71). Catalysed by shikimate kinase: KB553_20275.
(6) Shikimate 3-phosphate <=> 5-O-(1-Carboxyvinyl)-3-phosphoshikimate. Phosphoenolpyruvate + Shikimate 3-phosphate <=> Orthophosphate + 5-O-(1-Carboxyvinyl)-3-phosphoshikimate (R03460, EC 2.5.1.19). Catalysed by 3-phosphoshikimate 1-carboxyvinyltransferase: KB553_13380.
(7) 5-O-(1-Carboxyvinyl)-3-phosphoshikimate <=> Chorismate. 5-O-(1-Carboxyvinyl)-3-phosphoshikimate <=> Chorismate + Orthophosphate (R01714, EC 4.2.3.5). Catalysed by chorismate synthase: aroC (KB553_11580).

[C5 isoprenoid biosynthesis, mevalonate pathway (module M00095, partly present)]
(1) Acetyl-CoA <=> Acetoacetyl-CoA. 2 Acetyl-CoA <=> CoA + Acetoacetyl-CoA (R00238, EC 2.3.1.16, 2.3.1.9). Catalysed by acetyl-CoA C-acetyltransferase: KB553_02455, KB553_04540, KB553_16990; acetyl-CoA acyltransferase: KB553_02860.
(2) Acetoacetyl-CoA + Acetyl-CoA <=> (S)-3-Hydroxy-3-methylglutaryl-CoA. (S)-3-Hydroxy-3-methylglutaryl-CoA + CoA <=> Acetyl-CoA + H2O + Acetoacetyl-CoA (R01978, EC 2.3.3.10). Catalysed by hydroxymethylglutaryl-CoA synthase: KB553_08565.
(3) (S)-3-Hydroxy-3-methylglutaryl-CoA <=> (R)-Mevalonate. Reaction R02082. No gene is listed for this step.
(4) (R)-Mevalonate <=> (R)-5-Phosphomevalonate. ATP + (R)-Mevalonate <=> ADP + (R)-5-Phosphomevalonate (R02245, EC 2.7.1.36). Catalysed by mevalonate kinase: KB553_04530.
(5) (R)-5-Phosphomevalonate <=> (R)-5-Diphosphomevalonate. Reaction R03245. No gene is listed for this step.
(6) (R)-5-Diphosphomevalonate <=> Isopentenyl diphosphate. ATP + (R)-5-Diphosphomevalonate <=> ADP + Orthophosphate + Isopentenyl diphosphate + CO2 (R01121, EC 4.1.1.33). Catalysed by diphosphomevalonate decarboxylase: KB553_08000.
(7) Isopentenyl diphosphate <=> Dimethylallyl diphosphate (R01123, EC 5.3.3.2). Catalysed by isopentenyl-diphosphate Delta-isomerase: idi (KB553_23390).

[Glucuronate degradation, glucuronate => pyruvate + glyceraldehyde-3P (module M00061, partly present)]
(1) D-Glucuronate <=> D-Fructuronate (R01482, EC 5.3.1.12). Catalysed by glucuronate isomerase: uxaC (KB553_00695).
(2) D-Fructuronate <=> D-Mannonate. Reaction R02454. No gene is listed for this step.
(3) D-Mannonate <=> 2-Dehydro-3-deoxy-D-gluconate. D-Mannonate <=> 2-Dehydro-3-deoxy-D-gluconate + H2O (R05606, EC 4.2.1.8). Catalysed by mannonate dehydratase: uxuA (KB553_00685).
(4) 2-Dehydro-3-deoxy-D-gluconate <=> 2-Dehydro-3-deoxy-6-phospho-D-gluconate. ATP + 2-Dehydro-3-deoxy-D-gluconate <=> ADP + 2-Dehydro-3-deoxy-6-phospho-D-gluconate (R01541, EC 2.7.1.45). Catalysed by 2-dehydro-3-deoxygluconokinase: KB553_00700.
(5) 2-Dehydro-3-deoxy-6-phospho-D-gluconate <=> Pyruvate + D-Glyceraldehyde 3-phosphate. 2-Dehydro-3-deoxy-6-phospho-D-gluconate <=> D-Glyceraldehyde 3-phosphate + Pyruvate (R05605, EC 4.1.2.14). Catalysed by 2-dehydro-3-deoxyphosphogluconate aldolase / (4S)-4-hydroxy-2-oxoglutarate aldolase: KB553_00705.

[Tyrosine degradation, tyrosine => homogentisate (module M00044, partly present)]
(1) L-Tyrosine <=> 3-(4-Hydroxyphenyl)pyruvate. L-Tyrosine + 2-Oxoglutarate <=> 3-(4-Hydroxyphenyl)pyruvate + L-Glutamate (R00734, EC 2.6.1.1, 2.6.1.9). Catalysed by aspartate aminotransferase: KB553_02075, KB553_04365, KB553_11175; histidinol-phosphate aminotransferase: hisC.
(2) 3-(4-Hydroxyphenyl)pyruvate <=> Homogentisate. 3-(4-Hydroxyphenyl)pyruvate + Oxygen <=> Homogentisate + CO2 (R02521, EC 1.13.11.27). Catalysed by 4-hydroxyphenylpyruvate dioxygenase: hppD (KB553_20835).
(3) Homogentisate <=> 4-Maleylacetoacetate. Homogentisate + Oxygen <=> 4-Maleylacetoacetate (R02519, EC 1.13.11.5). Catalysed by homogentisate 1,2-dioxygenase: KB553_20855.
(4) 4-Maleylacetoacetate <=> 4-Fumarylacetoacetate. Reaction R03181. No gene is listed for this step.
(5) 4-Fumarylacetoacetate <=> Acetoacetate + Fumarate. Acetoacetate + Fumarate <=> 4-Fumarylacetoacetate + H2O (R01364, EC 3.7.1.2). Catalysed by fumarylacetoacetase: fahA (KB553_20825).

[Pyrimidine deoxyribonucleotide biosynthesis, UDP => dTTP (module M00938, partly present)]
(1) UDP <=> dUDP. Reaction R02018 (KB553_10500, KB553_10490), as in step 7 of module M00053.
(2) dUDP <=> dUTP. Reaction R02331 (KB553_01930), as in step 8 of module M00053.
(3) dUTP <=> dUMP. Reaction R02100. No gene is listed for this step.
(4) dUMP <=> dTMP. dUMP + 5,10-Methylenetetrahydrofolate <=> Dihydrofolate + dTMP (R02101, EC 2.1.1.45). Catalysed by thymidylate synthase: KB553_08585.
(5) dTMP <=> dTDP. Reaction R02094. No gene is listed for this step.
(6) dTDP <=> dTTP. ATP + dTDP <=> ADP + dTTP (R02093, EC 2.7.4.6). Catalysed by nucleoside-diphosphate kinase: KB553_01930.

[Adenine ribonucleotide degradation, AMP => Urate (module M00958, partly present)]
(1) AMP <=> IMP. Reaction R00181. No gene is listed for this step.
(2) IMP <=> Inosine. IMP + H2O <=> Inosine + Orthophosphate (R01126, EC 3.1.3.5). Catalysed by 5'-nucleotidase: KB553_20160; 5'/3'-nucleotidase: surE (KB553_15395).
(3) From the substrate of step 1: AMP <=> Adenosine. AMP + H2O <=> Adenosine + Orthophosphate (R00183, EC 3.1.3.5). Catalysed by 5'-nucleotidase: KB553_20160; 5'/3'-nucleotidase: surE.
(4) Adenosine <=> Inosine. Adenosine + H2O <=> Inosine + Ammonia (R01560, EC 3.5.4.4). Catalysed by adenosine deaminase CECR1: KB553_06845.
(5) Inosine <=> Hypoxanthine. Inosine + Orthophosphate <=> Hypoxanthine + alpha-D-Ribose 1-phosphate (R01863, EC 2.4.2.1). Catalysed by purine-nucleoside phosphorylase: KB553_12275; purine-nucleoside phosphorylase: deoD (KB553_19820).
(6) Hypoxanthine <=> Xanthine. Reaction R01768 or R01769. No gene is listed for this step.
(7) Xanthine <=> Urate. Reaction R02103 or R02107. No gene is listed for this step.

[UDP-MurNAc biosynthesis, Fru-6P => UDP-MurNAc (module M00995, partly present)]
(1) D-Fructose 6-phosphate <=> D-Glucosamine 6-phosphate. L-Glutamine + D-Fructose 6-phosphate <=> L-Glutamate + D-Glucosamine 6-phosphate (R00768, EC 2.6.1.16). Catalysed by glutamine---fructose-6-phosphate transaminase (isomerizing): glmS (KB553_20320).
(2) D-Glucosamine 6-phosphate <=> alpha-D-Glucosamine 1-phosphate. Reaction R02060. No gene is listed for this step.
(3) alpha-D-Glucosamine 1-phosphate <=> N-Acetyl-alpha-D-glucosamine 1-phosphate. Reaction R05332. No gene is listed for this step.
(4) N-Acetyl-alpha-D-glucosamine 1-phosphate <=> UDP-N-acetyl-alpha-D-glucosamine. Reaction R00416. No gene is listed for this step.
(5) UDP-N-acetyl-alpha-D-glucosamine <=> UDP-N-acetyl-3-(1-carboxyvinyl)-D-glucosamine. Phosphoenolpyruvate + UDP-N-acetyl-alpha-D-glucosamine <=> UDP-N-acetyl-3-(1-carboxyvinyl)-D-glucosamine + Orthophosphate (R00660, EC 2.5.1.7). Catalysed by UDP-N-acetylglucosamine 1-carboxyvinyltransferase: murA (KB553_11115).
(6) UDP-N-acetyl-3-(1-carboxyvinyl)-D-glucosamine <=> UDP-N-acetylmuramate. UDP-N-acetylmuramate + NAD+ <=> UDP-N-acetyl-3-(1-carboxyvinyl)-D-glucosamine + NADH + H+ (R03191, EC 1.3.1.98). Catalysed by UDP-N-acetylmuramate dehydrogenase: murB (KB553_11185). Alternatively: UDP-N-acetylmuramate + NADP+ <=> UDP-N-acetyl-3-(1-carboxyvinyl)-D-glucosamine + NADPH + H+ (R03192, EC 1.3.1.98). Catalysed by UDP-N-acetylmuramate dehydrogenase: murB.

[Ornithine-ammonia cycle (module M00978, partly present)]
(1) Ammonia <=> L-Glutamine. ATP + L-Glutamate + Ammonia <=> ADP + Orthophosphate + L-Glutamine (R00253, EC 6.3.1.2). Catalysed by glutamine synthetase: KB553_16830.
(2) L-Glutamine <=> Carbamoyl phosphate. 2 ATP + L-Glutamine + HCO3- + H2O <=> 2 ADP + Orthophosphate + L-Glutamate + Carbamoyl phosphate (R00575, EC 6.3.5.5). Catalysed by carbamoyl-phosphate synthase large subunit: carB (KB553_00515); carbamoyl-phosphate synthase small subunit: KB553_00505.
(3) Carbamoyl phosphate <=> L-Citrulline. Reaction R01398. No gene is listed for this step.
(4) L-Citrulline <=> N-(L-Arginino)succinate. Reaction R01954 (argG), as in step 7 of module M00845.
(5) N-(L-Arginino)succinate <=> L-Arginine. Reaction R01086 (argH), as in step 8 of module M00845.
(6) L-Arginine <=> CO2 + Ammonia. Reaction R13308. No gene is listed for this step.

[Phenylalanine biosynthesis, chorismate => phenylpyruvate => phenylalanine (module M00024, partly present)]
(1) Chorismate <=> Prephenate (R01715, EC 5.4.99.5). Catalysed by chorismate mutase: KB553_01920.
(2) Prephenate <=> Phenylpyruvate. Prephenate <=> Phenylpyruvate + H2O + CO2 (R01373, EC 4.2.1.51). Catalysed by prephenate dehydratase: pheA (KB553_23445).
(3) Phenylpyruvate <=> L-Phenylalanine. L-Phenylalanine + 2-Oxoglutarate <=> Phenylpyruvate + L-Glutamate (R00694, EC 2.6.1.1, 2.6.1.9). Catalysed by aspartate aminotransferase: KB553_02075, KB553_04365, KB553_11175; histidinol-phosphate aminotransferase: hisC.

[Methionine degradation (module M00035, partly present)]
(1) L-Methionine <=> S-Adenosyl-L-methionine. Orthophosphate + Diphosphate + S-Adenosyl-L-methionine <=> ATP + L-Methionine + H2O (R00177, EC 2.5.1.6). Catalysed by S-adenosylmethionine synthetase: metK (KB553_13865).
(2) S-Adenosyl-L-methionine <=> S-Adenosyl-L-homocysteine. Reaction R04858. No gene is listed for this step.
(3) S-Adenosyl-L-homocysteine <=> L-Homocysteine. S-Adenosyl-L-homocysteine + H2O <=> Adenosine + L-Homocysteine (R00192, EC 3.13.2.1). Catalysed by adenosylhomocysteinase: ahcY (KB553_07915).
